Organism: Bos taurus
Category: Metabolic
Propagated by homology from PW025247

Description
A triglyceride (TG, triacylglycerol, TAG, or triacylglyceride) is an ester derived from glycerol and three fatty acids. Triglycerides are the main constituents of body fat in humans and other animals, as well as vegetable fat. They are also present in the blood to enable the bidirectional transference of adipose fat and blood glucose from the liver, and are a major component of human skin oils (Wikipedia). De novo biosynthesis of triglycerides is also known as the phosphatidic acid pathway, and it is mainly associated with the liver and adipose tissue. All membrane-localized enzymes are coloured dark green in the image. First, dihydroxyacetone phosphate (or glycerone phosphate) from glycolysis is used by the cytosolic enzyme glycerol-3-phosphate dehydrogenase [NAD(+)] to synthesize sn-glycerol 3-phosphate. Second, the mitochondrial outer membrane enzyme glycerol-3-phosphate acyltransferase esterifies an acyl-group to the sn-1 position of sn-glycerol 3-phosphate to form 1-acyl-sn-glycerol 3-phosphate (lysophosphatidic acid or LPA). The next three steps are localized to the endoplasmic reticulum membrane. The enzyme 1-acyl-sn-glycerol-3-phosphate acyltransferase converts LPA into phosphatidic acid (1,2-diacyl-sn-glycerol 3-phosphate) by esterifying an acyl-group to the sn-2 position of the glycerol backbone. Next, magnesium-dependent phosphatidate phosphatase catalyzes the conversion of phosphatidic acid into diacylglycerol. Last, the enzyme diacylglycerol O-acyltransferase synthesizes triacylglycerol from diacylglycerol and a fatty acyl-CoA.

Proteins
Glycerol-3-phosphate dehydrogenase [NAD(+)], cytoplasmic (GPD1, Q5EA88); Dihydroxyacetone phosphate acyltransferase (GNPAT, A4IF87); Lipin 1 (LPIN1, E1BPE8); Diacylglycerol O-acyltransferase 1 (DGAT1, Q8MK44); 1-acyl-sn-glycerol-3-phosphate acyltransferase alpha (AGPAT1, Q95JH2)

Metabolites
Coenzyme A; DG(18:2(9Z,12Z)/18:4(6Z,9Z,12Z,15Z)/0:0); Dihydroxyacetone phosphate; Eicosatetraenoyl-CoA; Glycerol 3-phosphate; Hydrogen Ion; LPA(18:2(9Z,12Z)/0:0); Linoleoyl-CoA; NAD; NADH; PA(18:2(9Z,12Z)/18:4(6Z,9Z,12Z,15Z)); Phosphate; Stearidonoyl-CoA; TG(18:2(9Z,12Z)/18:4(6Z,9Z,12Z,15Z)/20:4(8Z,11Z,14Z,17Z)); Water

Reactions
1. NADH + Dihydroxyacetone phosphate + Hydrogen Ion => NAD + Glycerol 3-phosphate; enzyme: Glycerol-3-phosphate dehydrogenase [NAD(+)], cytoplasmic (GPD1)
2. Linoleoyl-CoA + Glycerol 3-phosphate => Coenzyme A + LPA(18:2(9Z,12Z)/0:0); enzyme: Dihydroxyacetone phosphate acyltransferase (GNPAT)
3. Transport: LPA(18:2(9Z,12Z)/0:0) [Mitochondrial Outer Membrane] => LPA(18:2(9Z,12Z)/0:0) [Endoplasmic Reticulum Membrane]
4. LPA(18:2(9Z,12Z)/0:0) + Stearidonoyl-CoA => Coenzyme A + PA(18:2(9Z,12Z)/18:4(6Z,9Z,12Z,15Z)); enzyme: 1-acyl-sn-glycerol-3-phosphate acyltransferase alpha (AGPAT1)
5. Water + PA(18:2(9Z,12Z)/18:4(6Z,9Z,12Z,15Z)) => DG(18:2(9Z,12Z)/18:4(6Z,9Z,12Z,15Z)/0:0) + Phosphate; enzyme: Lipin 1 (LPIN1)
6. DG(18:2(9Z,12Z)/18:4(6Z,9Z,12Z,15Z)/0:0) + Eicosatetraenoyl-CoA => Coenzyme A + TG(18:2(9Z,12Z)/18:4(6Z,9Z,12Z,15Z)/20:4(8Z,11Z,14Z,17Z)); enzyme: Diacylglycerol O-acyltransferase 1 (DGAT1)

Linked pathways
Glycolysis via Dihydroxyacetone phosphate

Pathway: De Novo Triacylglycerol Biosynthesis TG(18:2(9Z,12Z)/18:4(6Z,9Z,12Z,15Z)/20:4(8Z,11Z,14Z,17Z)) (SMP0075447, PW076463)